Exchange and demand reactions in Arthrobacter crystallopoietes DSM 20117
Subsystem of EMBL GEMs Arthrobacter crystallopoietes DSM 20117, a genome-scale metabolic model of Arthrobacter crystallopoietes DSM 20117. It holds 154 reactions.

Boundary reactions, extracellular space, both ways: (S)-Propane-1,2-diol; D-Glucose; H2O; 2-Dehydro-D-gluconate; H+; 2-Phosphoglycolate; 3 Hydroxyphenylacetic acid; L-alanine-D-glutamate-meso-2,6-diaminoheptanedioate; 4-Aminobenzoate; 4-Hydroxybenzaldehyde; L-Alanine; Chloride; L Arabinitol; 4-Aminobutanoate; Acetoacetate; Acetaldehyde; Choline; Phosphate; Acetyl-cystine-bimane; Adenosine; Inosine; Ammonium; Adenine; Agmatine; 2-Oxoglutarate; L-Malate; L-Asparagine; D-Alanine; L-Glutamine; Glycine; L-Serine; L-Threonine; L-Arginine; Allantoin; Cys-Gly; Maltose; Amylose (n=300 repeat units, alpha-1,4-glc); N-Acetyl-D-glucosamine(anhydrous)N-Acetylmuramic acid; D Arabinose; L-Lysine; Ornithine; L-Aspartate; Arsenite; Arsenate; Potassium; L-Proline; Beta-Alanine; Cellobiose; Bimane; R R 2 3 Butanediol; Butanesulfonate; Butyrate (n-C4:0); Benzyl alcohol; Benzoate; Calcium; Choline sulfate; Citrate; Magnesium; Mn2+; Co2+; Zinc; Succinate; Formate; CO2; Core oligosaccharide lipid A; L-Carnitine; Cytosine; Cu2+; Cu+; O2; L-Glutamate; Diacetyl; Deoxyadenosine; Decanoate (n-C10:0); Deoxyribose; D-Serine; D-Galacturonate; Ethanolamine; Ethanesulfonate; Ethanesulfonate; Fe2+; Enterochelin; Folate; D-Fructose; Fumarate; Sn-Glycero-3-phosphoethanolamine; D-Galactose; L-Galactonate; D-Galactonate; D-Galactarate; Reduced glutathione; D-Glucarate; D-Glucuronate; D-Glyceraldehyde; Glycine betaine; Glycolate; Glycogen (n=1500 repeat units) (glc alpha 1,4/6 glc); Glycerol; Guanosine; Guanine; Hydrogen sulfide; Protoheme; Hexanesulfonate; L-Histidine; 4-Hydroxyphenylacetate; Hypoxanthine; Taurine; Isobutyrate; Isocitrate; Myo-Inositol; Isethionic acid; Isethionate; KDO(2)-lipid IV(A); Lactose; L-Lactate; D-Malate; Maltoheptaose; D-Mannitol; Molybdate; Methanesulfonate; M-Xylene; Nitrite; UMP; Nitrate; Nitric oxide; Oxaloacetate; Undecaprenyl diphosphate galactose-rhamnose-mannose-abequose-acetyl; Octanoate (n-C8:0); Orotate; Phenylacetic acid; (R)-Pantothenate; Propionate (n-C3:0); L-Prolinylglycine; Putrescine; P-methyltoluene; Sulfate; Spermidine; Urea; D-Ribose; Salmochelin-S4-Fe-III; Salmochelin-S4; D-Sorbitol; Shikimate; Sulfoacetate; L-tartrate; Trehalose; Uracil; Vanillin; Vanillate; Xanthine.
Boundary reactions, extracellular space, both ways: Xanthosine.
Boundary reactions, cytosol, leaves the system: 4-Hydroxy-benzyl alcohol; Bis-molybdopterin guanine dinucleotide; Siroheme.